One subsystem of AGORA2 Streptococcus agalactiae CCUG 24810, a genome-scale metabolic model of Streptococcus agalactiae CCUG 24810, version 2.01: 128 reactions and 40 genes.

reaction | equation | compartment | EC | gene rule | PMID
14-methyl-hexa-decanoyl-ACP[acyl-carrier-protein] transferase | 14-methyl-hexa-decanoyl-ACP + CoA <=> acyl carrier protein + fa12coa,Anteiso-C17:0 CoA Anteisoheptadecanoyl-CoA | cytosol | 2.3.1.180 | SAG0052_RS120050 or WP_001045399.1 | -
2-methylbutanoyl-CoA[acyl-carrier-protein] transferase | 2-methylbutanoyl-CoA(4-) + acyl carrier protein <=> 2-methylbutanoyl-ACP,2-methylbutyryl-ACP + CoA | cytosol | 2.3.1.180 | SAG0052_RS120050 or WP_001045399.1 | -
12-methyl-tetra-decanoyl-ACP[acyl-carrier-protein] transferase | 12-methyl-tetra-decanoyl-ACP + CoA <=> acyl carrier protein + fa4coa,Anteiso-C15:0 CoA Anteisopentadecanoyl-CoA | cytosol | 2.3.1.180 | SAG0052_RS120050 or WP_001045399.1 | -
2-methylpropionyl-CoA[acyl-carrier-protein] transferase | acyl carrier protein + isobutyryl-CoA(4-) <=> 2-methylpropionyl-ACP,isobutyryl-ACP + CoA | cytosol | 2.3.1.180 | SAG0052_RS120050 or WP_001045399.1 | -
14-methyl-pentadecanoyl-ACP[acyl-carrier-protein] transferase | 14-methyl-pentadecanoyl-ACP + CoA <=> acyl carrier protein + fa6coa,Iso-C16:0 CoA Isohexadecanoyl-CoA | cytosol | 2.3.1.180 | WP_001045399.1 or SAG0052_RS120050 | -
15-methyl-hexa-decanoyl-ACP[acyl-carrier-protein] transferase | 15-methyl-hexa-decanoyl-ACP + CoA <=> acyl carrier protein + fa11coa, Iso-C17:0 CoA Isoheptadecanoyl-CoA | cytosol | 2.3.1.180 | WP_001045399.1 or SAG0052_RS120050 | -
13-methyl-tetra-decanoyl-ACP[acyl-carrier-protein] transferase | 13-methyl-tetra-decanoyl-ACP + CoA <=> acyl carrier protein + fa3coa,Iso-C15:0 CoA Isopentadecanoyl-CoA | cytosol | 2.3.1.180 | SAG0052_RS120050 or WP_001045399.1 | -
12-methyl-tridecanoyl-ACP[acyl-carrier-protein] transferase | 12-methyl-tridecanoyl-ACP + CoA <=> acyl carrier protein + fa1coa,Iso-C14:0 CoA Isotetradecanoyl-CoA | cytosol | 2.3.1.180 | WP_001045399.1 or SAG0052_RS120050 | -
3-methylbutanoyl-CoA[acyl-carrier-protein] transferase | acyl carrier protein + Isovaleryl-CoA <=> 3-methylbutanoyl-ACP,isovaleryl-ACP + CoA | cytosol | 2.3.1.180 | WP_001045399.1 or SAG0052_RS120050 | -
hexadecanoyl-ACP[acyl-carrier-protein] transferase | CoA + Palmitoyl-ACP (n-C16:0ACP) <=> acyl carrier protein + Palmitoyl-CoA (n-C16:0CoA) | cytosol | 2.3.1.180 | WP_001045399.1 or SAG0052_RS120050 | -
stearyl-ACP[acyl-carrier-protein] transferase | CoA + Octadecanoyl-ACP (n-C18:0ACP) <=> acyl carrier protein + Stearoyl-CoA (n-C18:0CoA) | cytosol | 2.3.1.180 | SAG0052_RS120050 or WP_001045399.1 | -
tetradecanoyl-ACP[acyl-carrier-protein] transferase | CoA + Myristoyl-ACP (n-C14:0ACP) <=> acyl carrier protein + Tetradecanoyl-CoA (n-C14:0CoA) | cytosol | 2.3.1.180 | SAG0052_RS120050 or WP_001045399.1 | -
myristoyl-1-acylglycerol-3-phosphate O-acyltransferase | 1-tetradecanoyl-sn-glycerol 3-phosphate + Tetradecanoyl-CoA (n-C14:0CoA) => CoA + 1,2-ditetradecanoyl-sn-glycerol 3-phosphate | cytosol | 2.3.1.51 | SAG0052_RS113135 | -
CDP-diacylglycerol synthetase (n-C14:0) | CTP + H+ + 1,2-ditetradecanoyl-sn-glycerol 3-phosphate => CDP-1,2-ditetradecanoylglycerol + Diphosphate | cytosol | 2.7.7.41 | SAG0052_RS118210 or QOR44_RS09075 | -
Phosphatidylglycerol synthase (n-C14:0) | CDP-1,2-ditetradecanoylglycerol + Glycerol 3-phosphate => CMP + H+ + Phosphatidylglycerophosphate (ditetradecanoyl, n-C14:0) | cytosol | 2.7.8.5 | WP_000976003.1 or SAG0052_RS118740 | -
phosphatidylglycerol phosphate phosphatase (n-C14:0) | H2O + Phosphatidylglycerophosphate (ditetradecanoyl, n-C14:0) => Phosphatidylglycerol (ditetradecanoyl, n-C14:0) + phosphate | cytosol | 3.1.3.27 | SAG0052_RS111715 | -
myristoyl-cardiolipin synthase | 2 Phosphatidylglycerol (ditetradecanoyl, n-C14:0) <=> cardiolipin (tetratetradecanoyl, n-C14:0) + Glycerol | cytosol | 2.7.8.- | SAG0052_RS119525 | -
palmitoyl-cardiolipin synthase | 2 Phosphatidylglycerol (dihexadecanoyl, n-C16:0) <=> cardiolipin (tetrahexadecanoyl, n-C16:0) + Glycerol | cytosol | 2.7.8.- | SAG0052_RS119525 | -
stearoyl-cardiolipin synthase | 2 Phosphatidylglycerol (dioctadecanoyl, n-C18:0) <=> cardiolipin (tetraoctadecanoyl, n-C18:0) + Glycerol | cytosol | 2.7.8.- | SAG0052_RS119525 | -
anteisopentadecanoyl-cardiolipin synthase | 2 Phosphatidylglycerol (12-methyl-tetradecanoyl, anteiso-C15) <=> cardiolipin (12-methyl-tetradecanoyl, anteiso-C15) + Glycerol | cytosol | 2.7.8.- | SAG0052_RS119525 | -
anteisoheptadecanoyl-cardiolipin synthase | 2 Phosphatidylglycerol (14-methyl-hexadecanoyl, anteiso-C17) <=> cardiolipin (14-methyl-hexadecanoyl, anteiso-C17) + Glycerol | cytosol | 2.7.8.- | SAG0052_RS119525 | -
isotetradecanoyl-cardiolipin synthase | 2 Phosphatidylglycerol (12-methyltridecanoyl, iso-C14) <=> cardiolipin (12-methyl-tridecanoyl, iso-C14) + Glycerol | cytosol | 2.7.8.- | SAG0052_RS119525 | -
isopentadecanoyl-cardiolipin synthase | 2 Phosphatidylglycerol (13-methyltetradecanoyl, iso-C15) <=> cardiolipin (13-methyl-tetradecanoyl, iso-C15) + Glycerol | cytosol | 2.7.8.- | SAG0052_RS119525 | -
isohexadecanoyl-cardiolipin synthase | 2 Phosphatidylglycerol (14-methylpentadecanoyl, iso-C16) <=> cardiolipin (14-methyl-pentadecanoyl, iso-C16) + Glycerol | cytosol | 2.7.8.- | SAG0052_RS119525 | -
isoheptadecanoyl-cardiolipin synthase | 2 Phosphatidylglycerol (15-methyl-hexadecanoyl, iso-C17) <=> cardiolipin (15-methyl-hexadecanoyl, iso-C17) + Glycerol | cytosol | 2.7.8.- | SAG0052_RS119525 | -
Glycerol dehydrogenase | Glycerol + NAD+ => glycerone + H+ + NADH | cytosol | 1.1.1.6 | (QOR44_RS01865 or SAG0052_RS119075 or QOR44_RS09470 or SAG0052_RS115980) or (SAG0052_RS119075 or QOR44_RS01865 or QOR44_RS09470 or SAG0052_RS115980) | -
Glycerol Kinase | ATP + Glycerol => ADP + Glycerol 3-phosphate + H+ | cytosol | 2.7.1.30 | glpK or SAG0052_RS115810 | -
glycerol-3-phosphate acyltransferase (C12:0) | Dodecanoyl-ACP (n-C12:0ACP) + Glycerol 3-phosphate => 1-acyl-sn-glycerol 3-phosphate(2-) + acyl carrier protein | cytosol | 2.3.1.15 | WP_001021323.1 or (SAG0052_RS114650 and SAG0052_RS114495) | -
1-tetradecanoyl-sn-glycerol 3-phosphate O-acyltransferase (n-C12:0) | 1-acyl-sn-glycerol 3-phosphate(2-) + Dodecanoyl-ACP (n-C12:0ACP) => acyl carrier protein + 1,2-didodecanoyl-sn-glycerol 3-phosphate | cytosol | 2.3.1.51 | SAG0052_RS113135 | -
CDP-diacylglycerol synthetase (n-C12:0) | CTP + H+ + 1,2-didodecanoyl-sn-glycerol 3-phosphate => CDP-1,2-didodecanoylglycerol + Diphosphate | cytosol | 2.7.7.41 | QOR44_RS09075 or SAG0052_RS118210 | -
Phosphatidylglycerol synthase (n-C12:0) | CDP-1,2-didodecanoylglycerol + Glycerol 3-phosphate => CMP + H+ + Phosphatidylglycerophosphate (didodecanoyl, n-C12:0) | cytosol | 2.7.8.5 | SAG0052_RS118740 or WP_000976003.1 | -
phosphatidylglycerol phosphate phosphatase (n-C14:0) | H2O + Phosphatidylglycerophosphate (didodecanoyl, n-C12:0) => Phosphatidylglycerol (didodecanoyl, n-C12:0) + phosphate | cytosol | 3.1.3.27 | SAG0052_RS111715 | -
glycerol-3-phosphate acyltransferase (C14:0) | Glycerol 3-phosphate + Myristoyl-ACP (n-C14:0ACP) => 1-tetradecanoyl-sn-glycerol 3-phosphate + acyl carrier protein | cytosol | 2.3.1.15 | WP_001021323.1 or (SAG0052_RS114495 and SAG0052_RS114650) | -
1-tetradecanoyl-sn-glycerol 3-phosphate O-acyltransferase (n-C14:0) | 1-tetradecanoyl-sn-glycerol 3-phosphate + Myristoyl-ACP (n-C14:0ACP) => acyl carrier protein + 1,2-ditetradecanoyl-sn-glycerol 3-phosphate | cytosol | 2.3.1.51 | SAG0052_RS113135 | -
glycerol-3-phosphate acyltransferase (C14:1) | Glycerol 3-phosphate + cis-tetradec-7-enoyl-[acyl-carrier protein] (n-C14:1) => 1-tetradec-7-enoyl-sn-glycerol 3-phosphate + acyl carrier protein | cytosol | 2.3.1.15 | WP_001021323.1 or (SAG0052_RS114495 and SAG0052_RS114650) | -
1-tetradec-7-enoyl-sn-glycerol 3-phosphate O-acyltransferase (n-C14:1) | 1-tetradec-7-enoyl-sn-glycerol 3-phosphate + cis-tetradec-7-enoyl-[acyl-carrier protein] (n-C14:1) => acyl carrier protein + 1,2-ditetradec-7-enoyl-sn-glycerol 3-phosphate | cytosol | 2.3.1.51 | SAG0052_RS113135 | -
CDP-diacylglycerol synthetase (n-C14:1) | CTP + H+ + 1,2-ditetradec-7-enoyl-sn-glycerol 3-phosphate => CDP-1,2-ditetradec-7-enoylglycerol + Diphosphate | cytosol | 2.7.7.41 | QOR44_RS09075 or SAG0052_RS118210 | -
Phosphatidylglycerol synthase (n-C14:1) | CDP-1,2-ditetradec-7-enoylglycerol + Glycerol 3-phosphate => CMP + H+ + Phosphatidylglycerophosphate (ditetradec-7-enoyl, n-C14:1) | cytosol | 2.7.8.5 | SAG0052_RS118740 or WP_000976003.1 | -
phosphatidylglycerol phosphate phosphatase (n-C14:1) | H2O + Phosphatidylglycerophosphate (ditetradec-7-enoyl, n-C14:1) => Phosphatidylglycerol (ditetradec-7-enoyl, n-C14:1) + phosphate | cytosol | 3.1.3.27 | SAG0052_RS111715 | -
glycerol-3-phosphate acyltransferase (C16:0) | Glycerol 3-phosphate + Palmitoyl-ACP (n-C16:0ACP) => 1-hexadecanoyl-sn-glycerol 3-phosphate + acyl carrier protein | cytosol | 2.3.1.15 | WP_001021323.1 or (SAG0052_RS114650 and SAG0052_RS114495) | -
palmitoyl-1-acylglycerol-3-phosphate O-acyltransferase | 1-hexadecanoyl-sn-glycerol 3-phosphate + Palmitoyl-CoA (n-C16:0CoA) => CoA + 1,2-dihexadecanoyl-sn-glycerol 3-phosphate | cytosol | 2.3.1.51 | SAG0052_RS113135 | -
CDP-diacylglycerol synthetase (n-C16:0) | CTP + H+ + 1,2-dihexadecanoyl-sn-glycerol 3-phosphate => CDP-1,2-dihexadecanoylglycerol + Diphosphate | cytosol | 2.7.7.41 | SAG0052_RS118210 or QOR44_RS09075 | -
Phosphatidylglycerol synthase (n-C16:0) | CDP-1,2-dihexadecanoylglycerol + Glycerol 3-phosphate => CMP + H+ + Phosphatidylglycerophosphate (dihexadecanoyl, n-C16:0) | cytosol | 2.7.8.5 | SAG0052_RS118740 or WP_000976003.1 | -
phosphatidylglycerol phosphate phosphatase (n-C16:0) | H2O + Phosphatidylglycerophosphate (dihexadecanoyl, n-C16:0) => Phosphatidylglycerol (dihexadecanoyl, n-C16:0) + phosphate | cytosol | 3.1.3.27 | SAG0052_RS111715 | -
1-hexadecanoyl-sn-glycerol 3-phosphate O-acyltransferase (n-C16:0) | 1-hexadecanoyl-sn-glycerol 3-phosphate + Palmitoyl-ACP (n-C16:0ACP) => acyl carrier protein + 1,2-dihexadecanoyl-sn-glycerol 3-phosphate | cytosol | 2.3.1.51 | SAG0052_RS113135 | -
glycerol-3-phosphate acyltransferase (C16:1) | Glycerol 3-phosphate + cis-hexadec-9-enoyl-[acyl-carrier protein] (n-C16:1) => 1-hexadec-9-enoyl-sn-glycerol 3-phosphate + acyl carrier protein | cytosol | 2.3.1.15 | WP_001021323.1 or (SAG0052_RS114650 and SAG0052_RS114495) | -
1-hexadec-7-enoyl-sn-glycerol 3-phosphate O-acyltransferase (n-C16:1) | 1-hexadec-9-enoyl-sn-glycerol 3-phosphate + cis-hexadec-9-enoyl-[acyl-carrier protein] (n-C16:1) => acyl carrier protein + 1,2-dihexadec-9-enoyl-sn-glycerol 3-phosphate | cytosol | 2.3.1.51 | SAG0052_RS113135 | -
CDP-diacylglycerol synthetase (n-C16:1) | CTP + H+ + 1,2-dihexadec-9-enoyl-sn-glycerol 3-phosphate => CDP-1,2-dihexadec-9-enoylglycerol + Diphosphate | cytosol | 2.7.7.41 | SAG0052_RS118210 or QOR44_RS09075 | -
Phosphatidylglycerol synthase (n-C16:1) | CDP-1,2-dihexadec-9-enoylglycerol + Glycerol 3-phosphate => CMP + H+ + Phosphatidylglycerophosphate (dihexadec-9-enoyl, n-C16:1) | cytosol | 2.7.8.5 | SAG0052_RS118740 or WP_000976003.1 | -
phosphatidylglycerol phosphate phosphatase (n-C16:1) | H2O + Phosphatidylglycerophosphate (dihexadec-9-enoyl, n-C16:1) => Phosphatidylglycerol (dihexadec-9-enoyl, n-C16:1) + phosphate | cytosol | 3.1.3.27 | SAG0052_RS111715 | -
glycerol-3-phosphate acyltransferase (C18:0) | Glycerol 3-phosphate + Octadecanoyl-ACP (n-C18:0ACP) => 1-octadecanoyl-sn-glycerol 3-phosphate + acyl carrier protein | cytosol | 2.3.1.15 | WP_001021323.1 or (SAG0052_RS114495 and SAG0052_RS114650) | -
stearoyl-1-acylglycerol-3-phosphate O-acyltransferase | 1-octadecanoyl-sn-glycerol 3-phosphate + Stearoyl-CoA (n-C18:0CoA) => CoA + 1,2-dioctadecanoyl-sn-glycerol 3-phosphate | cytosol | 2.3.1.51 | SAG0052_RS113135 | -
CDP-diacylglycerol synthetase (n-C18:0) | CTP + H+ + 1,2-dioctadecanoyl-sn-glycerol 3-phosphate => CDP-1,2-dioctadecanoylglycerol + Diphosphate | cytosol | 2.7.7.41 | SAG0052_RS118210 or QOR44_RS09075 | -
Phosphatidylglycerol synthase (n-C18:0) | CDP-1,2-dioctadecanoylglycerol + Glycerol 3-phosphate => CMP + H+ + Phosphatidylglycerophosphate (dioctadecanoyl, n-C18:0) | cytosol | 2.7.8.5 | SAG0052_RS118740 or WP_000976003.1 | -
phosphatidylglycerol phosphate phosphatase (n-C18:0) | H2O + Phosphatidylglycerophosphate (dioctadecanoyl, n-C18:0) => Phosphatidylglycerol (dioctadecanoyl, n-C18:0) + phosphate | cytosol | 3.1.3.27 | SAG0052_RS111715 | -
Phosphatidylserine syntase (n-C18:0) | CDP-1,2-dioctadecanoylglycerol + L-serine => CMP + H+ + phosphatidylserine (dioctadecanoyl, n-C18:0) | cytosol | 2.7.8.8 | - | -
Phosphatidylserine decarboxylase (n-C18:0) | H+ + phosphatidylserine (dioctadecanoyl, n-C18:0) => CO2 + phosphatidylethanolamine (dioctadecanoyl, n-C18:0) | cytosol | 4.1.1.65 | - | -
Phosphatidate phosphatase (n-C18:0) | H2O + 1,2-dioctadecanoyl-sn-glycerol 3-phosphate => 1,2-Diacyl-sn-glycerol (dioctadecanoyl, n-C18:0) + phosphate | cytosol | 3.1.3.4 | - | -
diacylglycerol kinase (n-C18:0) | 1,2-Diacyl-sn-glycerol (dioctadecanoyl, n-C18:0) + ATP => ADP + H+ + 1,2-dioctadecanoyl-sn-glycerol 3-phosphate | cytosol | 2.7.1.107 | WP_000744293.1 or WP_000177413.1 or WP_000833757.1 or SAG0052_RS116180 | -
1-octadecanoyl-sn-glycerol 3-phosphate O-acyltransferase (n-C18:0) | 1-octadecanoyl-sn-glycerol 3-phosphate + Octadecanoyl-ACP (n-C18:0ACP) => acyl carrier protein + 1,2-dioctadecanoyl-sn-glycerol 3-phosphate | cytosol | 2.3.1.51 | SAG0052_RS113135 | -
glycerol-3-phosphate acyltransferase (C18:1) | Glycerol 3-phosphate + cis-octadec-11-enoyl-[acyl-carrier protein] (n-C18:1) => 1-octadec-11-enoyl-sn-glycerol 3-phosphate + acyl carrier protein | cytosol | 2.3.1.15 | WP_001021323.1 or (SAG0052_RS114650 and SAG0052_RS114495) | -
1-octadec-7-enoyl-sn-glycerol 3-phosphate O-acyltransferase (n-C18:1) | 1-octadec-11-enoyl-sn-glycerol 3-phosphate + cis-octadec-11-enoyl-[acyl-carrier protein] (n-C18:1) => acyl carrier protein + 1,2-dioctadec-11-enoyl-sn-glycerol 3-phosphate | cytosol | 2.3.1.51 | SAG0052_RS113135 | -
CDP-diacylglycerol synthetase (n-C18:1) | CTP + H+ + 1,2-dioctadec-11-enoyl-sn-glycerol 3-phosphate => CDP-1,2-dioctadec-11-enoylglycerol + Diphosphate | cytosol | 2.7.7.41 | QOR44_RS09075 or SAG0052_RS118210 | -
Phosphatidylglycerol synthase (n-C18:1) | CDP-1,2-dioctadec-11-enoylglycerol + Glycerol 3-phosphate => CMP + H+ + Phosphatidylglycerophosphate (dioctadec-11-enoyl, n-C18:1) | cytosol | 2.7.8.5 | WP_000976003.1 or SAG0052_RS118740 | -
phosphatidylglycerol phosphate phosphatase (n-C18:1) | H2O + Phosphatidylglycerophosphate (dioctadec-11-enoyl, n-C18:1) => Phosphatidylglycerol (dioctadec-11-enoyl, n-C18:1) + phosphate | cytosol | 3.1.3.27 | SAG0052_RS111715 | -
anteisopentadecanoyl-glycerol-3-phosphate O-acyltransferase | fa4coa,Anteiso-C15:0 CoA Anteisopentadecanoyl-CoA + Glycerol 3-phosphate + H+ => 1-anteisopentadecanoyl-sn-glycerol 3-phosphate (12-methyl-tetradecanoyl, anteiso-C15) + CoA | cytosol | 2.3.1.15 | WP_001021323.1 or (SAG0052_RS114495 and SAG0052_RS114650) | -
anteisopentadecanoyl-1-acylglycerol-3-phosphate O-acyltransferase | 1-anteisopentadecanoyl-sn-glycerol 3-phosphate (12-methyl-tetradecanoyl, anteiso-C15) + fa4coa,Anteiso-C15:0 CoA Anteisopentadecanoyl-CoA => CoA + H+ + 1,2-dianteisopentadecanoyl-sn-glycerol 3-phosphate (12-methyl-tetradecanoyl, anteiso-C15) | cytosol | 2.3.1.51 | SAG0052_RS113135 | -
anteisopentadecanoyl-phosphatidate cytidylyltransferase | CTP + H+ + 1,2-dianteisopentadecanoyl-sn-glycerol 3-phosphate (12-methyl-tetradecanoyl, anteiso-C15) => CDP-1,2-dianteisopentadecanoylglycerol (12-methyl-tetradecanoyl, anteiso-C15) + Diphosphate | cytosol | 2.7.7.41 | SAG0052_RS118210 or QOR44_RS09075 | -
anteisopentadecanoyl-CDPdiacylglycerolsn-glycerol-3-phosphate 3-phosphatidyltransferase | CDP-1,2-dianteisopentadecanoylglycerol (12-methyl-tetradecanoyl, anteiso-C15) + Glycerol 3-phosphate => CMP + H+ + Phosphatidylglycerophosphate (12-methyl-tetradecanoyl, anteiso-C15) | cytosol | 2.7.8.5 | SAG0052_RS118740 or WP_000976003.1 | -
anteisopentadecanoyl-Phosphatidylglycerophosphate phosphohydrolase | H2O + Phosphatidylglycerophosphate (12-methyl-tetradecanoyl, anteiso-C15) => Phosphatidylglycerol (12-methyl-tetradecanoyl, anteiso-C15) + phosphate | cytosol | 3.1.3.27 | SAG0052_RS111715 | -
anteisoheptadecanoyl-glycerol-3-phosphate O-acyltransferase | fa12coa,Anteiso-C17:0 CoA Anteisoheptadecanoyl-CoA + Glycerol 3-phosphate => 1-anteisoheptadecanoyl-sn-glycerol 3-phosphate (14-methyl-hexadecanoyl, anteiso-C17) + CoA | cytosol | 2.3.1.15 | WP_001021323.1 or (SAG0052_RS114495 and SAG0052_RS114650) | -
anteisoheptadecanoyl-1-acylglycerol-3-phosphate O-acyltransferase | 1-anteisoheptadecanoyl-sn-glycerol 3-phosphate (14-methyl-hexadecanoyl, anteiso-C17) + fa12coa,Anteiso-C17:0 CoA Anteisoheptadecanoyl-CoA => CoA + 1,2-dianteisoheptadecanoyl-sn-glycerol 3-phosphate (14-methyl-hexadecanoyl, anteiso-C17) | cytosol | 2.3.1.51 | SAG0052_RS113135 | -
anteisoheptadecanoyl-phosphatidate cytidylyltransferase | CTP + H+ + 1,2-dianteisoheptadecanoyl-sn-glycerol 3-phosphate (14-methyl-hexadecanoyl, anteiso-C17) => CDP-1,2-dianteisoheptadecanoylglycerol (14-methyl-hexadecanoyl, anteiso-C17) + Diphosphate | cytosol | 2.7.7.41 | QOR44_RS09075 or SAG0052_RS118210 | -
anteisoheptadecanoyl-CDPdiacylglycerolsn-glycerol-3-phosphate 3-phosphatidyltransferase | CDP-1,2-dianteisoheptadecanoylglycerol (14-methyl-hexadecanoyl, anteiso-C17) + Glycerol 3-phosphate => CMP + H+ + Phosphatidylglycerophosphate (14-methyl-hexadecanoyl, anteiso-C17) | cytosol | 2.7.8.5 | WP_000976003.1 or SAG0052_RS118740 | -
anteisoheptadecanoyl-Phosphatidylglycerophosphate phosphohydrolase | H2O + Phosphatidylglycerophosphate (14-methyl-hexadecanoyl, anteiso-C17) => Phosphatidylglycerol (14-methyl-hexadecanoyl, anteiso-C17) + phosphate | cytosol | 3.1.3.27 | SAG0052_RS111715 | -
anteisoheptadecanoyl-CDPdiacylglycerol-serine O-phosphatidyltransferase | CDP-1,2-dianteisoheptadecanoylglycerol (14-methyl-hexadecanoyl, anteiso-C17) + L-serine => CMP + H+ + Phosphatidylserine (14-methyl-hexadecanoyl, anteiso-C17) | cytosol | 2.7.8.8 | - | -
anteisoheptadecanoyl-phosphatidylserine decarboxylase | H+ + Phosphatidylserine (14-methyl-hexadecanoyl, anteiso-C17) => CO2 + Phosphatidylethanolamine (14-methyl-hexadecanoyl, anteiso-C17) | cytosol | 4.1.1.65 | - | -
anteisoheptadecanoyl-phosphatidic acid phosphatase | H2O + 1,2-dianteisoheptadecanoyl-sn-glycerol 3-phosphate (14-methyl-hexadecanoyl, anteiso-C17) => 1,2-Dianteisoheptadecanoyl-sn-glycerol + phosphate | cytosol | 3.1.3.4 | - | -
anteisoheptadecanoyl-UDP-glucosyltransferase (monoglucosyl) | 1,2-Dianteisoheptadecanoyl-sn-glycerol + UDPglucose <=> H+ + Monoglucosyl-1,2 dianteisoheptadecanoylglycerol + UDP | cytosol | - | - | -
anteisoheptadecanoyl-UDP-glucosyltransferase (diglucosyl) | Monoglucosyl-1,2 dianteisoheptadecanoylglycerol + UDPglucose <=> Diglucosyl-1,2 dianteisoheptadecanoylglycerol + H+ + UDP | cytosol | - | - | -
anteisoheptadecanoyl-Diacylglycerol kinase | 1,2-Dianteisoheptadecanoyl-sn-glycerol + ATP => ADP + H+ + 1,2-dianteisoheptadecanoyl-sn-glycerol 3-phosphate (14-methyl-hexadecanoyl, anteiso-C17) | cytosol | 2.7.1.107 | WP_000744293.1 or SAG0052_RS116180 or WP_000833757.1 or WP_000177413.1 | -
isotetradecanoyl-glycerol-3-phosphate O-acyltransferase | Glycerol 3-phosphate + H+ + fa1coa,Iso-C14:0 CoA Isotetradecanoyl-CoA => 1-isotetradecanoyl-sn-glycerol 3-phosphate (12-methyl-tridecanoyl, iso-C14) + CoA | cytosol | 2.3.1.15 | WP_001021323.1 or (SAG0052_RS114650 and SAG0052_RS114495) | -
isotetradecanoyl-1-acylglycerol-3-phosphate O-acyltransferase | 1-isotetradecanoyl-sn-glycerol 3-phosphate (12-methyl-tridecanoyl, iso-C14) + fa1coa,Iso-C14:0 CoA Isotetradecanoyl-CoA => CoA + H+ + 1,2-diisotetradecanoyl-sn-glycerol 3-phosphate (12-methyl-tridecanoyl, iso-C14) | cytosol | 2.3.1.51 | SAG0052_RS113135 | -
isotetradecanoyl-phosphatidate cytidylyltransferase | CTP + H+ + 1,2-diisotetradecanoyl-sn-glycerol 3-phosphate (12-methyl-tridecanoyl, iso-C14) => CDP-1,2-diisotetradecanoylglycerol (12-methyl-tridecanoyl, iso-C14) + Diphosphate | cytosol | 2.7.7.41 | QOR44_RS09075 or SAG0052_RS118210 | -
isotetradecanoyl-CDPdiacylglycerolsn-glycerol-3-phosphate 3-phosphatidyltransferase | CDP-1,2-diisotetradecanoylglycerol (12-methyl-tridecanoyl, iso-C14) + Glycerol 3-phosphate => CMP + H+ + Phosphatidylglycerophosphate (12-methyltridecanoyl, iso-C14) | cytosol | 2.7.8.5 | SAG0052_RS118740 or WP_000976003.1 | -
isotetradecanoyl-Phosphatidylglycerophosphate phosphohydrolase | H2O + Phosphatidylglycerophosphate (12-methyltridecanoyl, iso-C14) => Phosphatidylglycerol (12-methyltridecanoyl, iso-C14) + phosphate | cytosol | 3.1.3.27 | SAG0052_RS111715 | -
isopentadecanoyl-glycerol-3-phosphate O-acyltransferase | Glycerol 3-phosphate + H+ + fa3coa,Iso-C15:0 CoA Isopentadecanoyl-CoA => 1-isopentadecanoyl-sn-glycerol 3-phosphate (13-methyl-tetradecanoyl, iso-C15) + CoA | cytosol | 2.3.1.15 | WP_001021323.1 or (SAG0052_RS114495 and SAG0052_RS114650) | -
isopentadecanoyl-1-acylglycerol-3-phosphate O-acyltransferase | 1-isopentadecanoyl-sn-glycerol 3-phosphate (13-methyl-tetradecanoyl, iso-C15) + fa3coa,Iso-C15:0 CoA Isopentadecanoyl-CoA => CoA + H+ + 1,2-diisopentadecanoyl-sn-glycerol 3-phosphate (13-methyl-tetradecanoyl, iso-C15) | cytosol | 2.3.1.51 | SAG0052_RS113135 | -
isopentadecanoyl-phosphatidate cytidylyltransferase | CTP + H+ + 1,2-diisopentadecanoyl-sn-glycerol 3-phosphate (13-methyl-tetradecanoyl, iso-C15) => CDP-1,2-diisopentadecanoylglycerol (13-methyl-tetradecanoyl, iso-C15) + Diphosphate | cytosol | 2.7.7.41 | QOR44_RS09075 or SAG0052_RS118210 | -
isopentadecanoyl-CDPdiacylglycerolsn-glycerol-3-phosphate 3-phosphatidyltransferase | CDP-1,2-diisopentadecanoylglycerol (13-methyl-tetradecanoyl, iso-C15) + Glycerol 3-phosphate => CMP + H+ + Phosphatidylglycerophosphate (13-methyltetradecanoyl, iso-C15) | cytosol | 2.7.8.5 | SAG0052_RS118740 or WP_000976003.1 | -
isopentadecanoyl-Phosphatidylglycerophosphate phosphohydrolase | H2O + Phosphatidylglycerophosphate (13-methyltetradecanoyl, iso-C15) => Phosphatidylglycerol (13-methyltetradecanoyl, iso-C15) + phosphate | cytosol | 3.1.3.27 | SAG0052_RS111715 | -
isohexadecanoyl-glycerol-3-phosphate O-acyltransferase | Glycerol 3-phosphate + H+ + fa6coa,Iso-C16:0 CoA Isohexadecanoyl-CoA => 1-isohexadecanoyl-sn-glycerol 3-phosphate (14-methyl-pentadecanoyl, iso-C16) + CoA | cytosol | 2.3.1.15 | WP_001021323.1 or (SAG0052_RS114650 and SAG0052_RS114495) | -
isohexadecanoyl-1-acylglycerol-3-phosphate O-acyltransferase | 1-isohexadecanoyl-sn-glycerol 3-phosphate (14-methyl-pentadecanoyl, iso-C16) + fa6coa,Iso-C16:0 CoA Isohexadecanoyl-CoA => CoA + H+ + 1,2-diisohexadecanoyl-sn-glycerol 3-phosphate (14-methyl-pentadecanoyl, iso-C16) | cytosol | 2.3.1.51 | SAG0052_RS113135 | -
isohexadecanoyl-phosphatidate cytidylyltransferase | CTP + H+ + 1,2-diisohexadecanoyl-sn-glycerol 3-phosphate (14-methyl-pentadecanoyl, iso-C16) => CDP-1,2-diisohexadecanoylglycerol (14-methyl-pentadecanoyl, iso-C16) + Diphosphate | cytosol | 2.7.7.41 | SAG0052_RS118210 or QOR44_RS09075 | -
isohexadecanoyl-CDPdiacylglycerolsn-glycerol-3-phosphate 3-phosphatidyltransferase | CDP-1,2-diisohexadecanoylglycerol (14-methyl-pentadecanoyl, iso-C16) + Glycerol 3-phosphate => CMP + H+ + Phosphatidylglycerophosphate (14-methylpentadecanoyl, iso-C16) | cytosol | 2.7.8.5 | SAG0052_RS118740 or WP_000976003.1 | -
isohexadecanoyl-Phosphatidylglycerophosphate phosphohydrolase | H2O + Phosphatidylglycerophosphate (14-methylpentadecanoyl, iso-C16) => Phosphatidylglycerol (14-methylpentadecanoyl, iso-C16) + phosphate | cytosol | 3.1.3.27 | SAG0052_RS111715 | -
isoheptadecanoyl-glycerol-3-phosphate O-acyltransferase | Glycerol 3-phosphate + fa11coa, Iso-C17:0 CoA Isoheptadecanoyl-CoA => 1-isoheptadecanoyl-sn-glycerol 3-phosphate (15-methyl-hexadecanoyl, iso-C17) + CoA | cytosol | 2.3.1.15 | WP_001021323.1 or (SAG0052_RS114495 and SAG0052_RS114650) | -
isoheptadecanoyl-1-acylglycerol-3-phosphate O-acyltransferase | 1-isoheptadecanoyl-sn-glycerol 3-phosphate (15-methyl-hexadecanoyl, iso-C17) + fa11coa, Iso-C17:0 CoA Isoheptadecanoyl-CoA => CoA + 1,2-diisoheptadecanoyl-sn-glycerol 3-phosphate (15-methyl-hexadecanoyl, iso-C17) | cytosol | 2.3.1.51 | SAG0052_RS113135 | -
isoheptadecanoyl-phosphatidate cytidylyltransferase | CTP + H+ + 1,2-diisoheptadecanoyl-sn-glycerol 3-phosphate (15-methyl-hexadecanoyl, iso-C17) => CDP-1,2-diisoheptadecanoylglycerol (15-methyl-hexadecanoyl, iso-C17) + Diphosphate | cytosol | 2.7.7.41 | SAG0052_RS118210 or QOR44_RS09075 | -
isoheptadecanoyl-CDPdiacylglycerolsn-glycerol-3-phosphate 3-phosphatidyltransferase | CDP-1,2-diisoheptadecanoylglycerol (15-methyl-hexadecanoyl, iso-C17) + Glycerol 3-phosphate => CMP + H+ + Phosphatidylglycerophosphate (15-methyl-hexadecanoyl, iso-C17) | cytosol | 2.7.8.5 | WP_000976003.1 or SAG0052_RS118740 | -
isoheptadecanoyl-Phosphatidylglycerophosphate phosphohydrolase | H2O + Phosphatidylglycerophosphate (15-methyl-hexadecanoyl, iso-C17) => Phosphatidylglycerol (15-methyl-hexadecanoyl, iso-C17) + phosphate | cytosol | 3.1.3.27 | SAG0052_RS111715 | -
isoheptadecanoyl-CDPdiacylglycerol-serine O-phosphatidyltransferase | CDP-1,2-diisoheptadecanoylglycerol (15-methyl-hexadecanoyl, iso-C17) + L-serine => CMP + H+ + Phosphatidylserine (15-methyl-hexadecanoyl, iso-C17) | cytosol | 2.7.8.8 | - | -
isoheptadecanoyl-phosphatidylserine decarboxylase | H+ + Phosphatidylserine (15-methyl-hexadecanoyl, iso-C17) => CO2 + Phosphatidylethanolamine (15-methyl-hexadecanoyl, iso-C17) | cytosol | 4.1.1.65 | - | -
isoheptadecanoyl-phosphatidic acid phosphatase | H2O + 1,2-diisoheptadecanoyl-sn-glycerol 3-phosphate (15-methyl-hexadecanoyl, iso-C17) => 1,2-Diisoheptadecanoyl-sn-glycerol + phosphate | cytosol | 3.1.3.4 | - | -
isoheptadecanoyl-Diacylglycerol kinase | 1,2-Diisoheptadecanoyl-sn-glycerol + ATP => ADP + H+ + 1,2-diisoheptadecanoyl-sn-glycerol 3-phosphate (15-methyl-hexadecanoyl, iso-C17) | cytosol | 2.7.1.107 | WP_000744293.1 or WP_000177413.1 or SAG0052_RS116180 or WP_000833757.1 | -
glycerol-3-phosphate cytidylyltransferase | CTP + Glycerol 3-phosphate + H+ => CDPglycerol + Diphosphate | cytosol | 2.7.7.39 | - | -
Glycerol-3-Phosphate Dehydrogenase (NAD) | Glycerol 3-phosphate + NAD+ <=> Dihydroxyacetone phosphate + H+ + NADH | cytosol | 1.1.1.94 | SAG0052_RS121755 or SAG0052_RS121755 | -
glycerol-3-phosphate dehydrogenase (NADP) | Glycerol 3-phosphate + NADP+ => Dihydroxyacetone phosphate + H+ + NADPH | cytosol | 1.1.1.94 | SAG0052_RS121755 or SAG0052_RS121755 | -
glycerol 3 phosphate oxidase | Glycerol 3-phosphate + O2 => Dihydroxyacetone phosphate + Hydrogen peroxide | cytosol | 1.1.3.21 | SAG0052_RS115805 or glpO | -
apolipoprotein N acyl transferase | Acetyl-CoA + H2O + 2,3,4,5-Tetrahydrodipicolinate <=> N Acetyl L 2 amino 6 oxopimelate + CoA | cytosol | 2.3.1.- | 1154808.3.1539.peg | -
Choline dehydrogenase (NADP) | Choline + NADP+ <=> betaine aldehyde + H+ + NADPH | cytosol | - | QOR44_RS07990 or SAG0052_RS114340 or SAG0052_RS114335 or SAG0052_RS111580 | -
Choline Kinase | ATP + Choline => ADP + choline phosphate(1-) + H+ | cytosol | 2.7.1.32 | SAG0052_RS117005 or WP_000659719.1 | -
CTP:D-fructose-6-phosphate 1-phosphotransferase | CTP + D-Fructose 6-phosphate <=> CDP + D-Fructose 1,6-bisphosphate + H+ | cytosol | - | SAG0052_RS118030 | -
diacylglycerol kinase (n-C12:0) | 1,2-Diacyl-sn-glycerol (didodecanoyl, n-C12:0) + ATP => ADP + H+ + 1,2-didodecanoyl-sn-glycerol 3-phosphate | cytosol | 2.7.1.107 | SAG0052_RS116180 or WP_000833757.1 or WP_000177413.1 or WP_000744293.1 | -
diacylglycerol kinase (n-C14:0) | 1,2-Diacyl-sn-glycerol (ditetradecanoyl, n-C14:0) + ATP => ADP + H+ + 1,2-ditetradecanoyl-sn-glycerol 3-phosphate | cytosol | 2.7.1.107 | WP_000744293.1 or WP_000177413.1 or WP_000833757.1 or SAG0052_RS116180 | -
diacylglycerol kinase (n-C14:1) | 1,2-Diacyl-sn-glycerol (ditetradec-7-enoyl, n-C14:1) + ATP => ADP + H+ + 1,2-ditetradec-7-enoyl-sn-glycerol 3-phosphate | cytosol | 2.7.1.107 | WP_000833757.1 or SAG0052_RS116180 or WP_000177413.1 or WP_000744293.1 | -
diacylglycerol kinase (n-C16:0) | 1,2-Diacyl-sn-glycerol (dihexadecanoyl, n-C16:0) + ATP => ADP + H+ + 1,2-dihexadecanoyl-sn-glycerol 3-phosphate | cytosol | 2.7.1.107 | WP_000177413.1 or SAG0052_RS116180 or WP_000833757.1 or WP_000744293.1 | -
diacylglycerol kinase (n-C16:1) | 1,2-Diacyl-sn-glycerol (dihexadec-9-enoyl, n-C16:1) + ATP => ADP + H+ + 1,2-dihexadec-9-enoyl-sn-glycerol 3-phosphate | cytosol | 2.7.1.107 | WP_000177413.1 or WP_000833757.1 or SAG0052_RS116180 or WP_000744293.1 | -
diacylglycerol kinase (n-C18:1) | 1,2-Diacyl-sn-glycerol (dioctadec-11-enoyl, n-C18:1) + ATP => ADP + H+ + 1,2-dioctadec-11-enoyl-sn-glycerol 3-phosphate | cytosol | 2.7.1.107 | WP_000744293.1 or WP_000177413.1 or SAG0052_RS116180 or WP_000833757.1 | -
Ethanolamine-Phosphate Cytidylyltransferase | (2-Aminoethyl)phosphonate + CTP + H+ => CMP-2-aminoethylphosphonate + Diphosphate | cytosol | 2.7.7.14 | SAG0052_RS120315 | -
anteisopentadecanoyl-Diacylglycerol kinase | 1,2-Dianteisopentadecanoyl-sn-glycerol + ATP => ADP + H+ + 1,2-dianteisopentadecanoyl-sn-glycerol 3-phosphate (12-methyl-tetradecanoyl, anteiso-C15) | cytosol | 2.7.1.107 | WP_000177413.1 or WP_000833757.1 or SAG0052_RS116180 or WP_000744293.1 | -
isohexadecanoyl-Diacylglycerol kinase | 1,2-Diisohexadecanoyl-sn-glycerol + ATP => ADP + H+ + 1,2-diisohexadecanoyl-sn-glycerol 3-phosphate (14-methyl-pentadecanoyl, iso-C16) | cytosol | 2.7.1.107 | WP_000744293.1 or WP_000177413.1 or WP_000833757.1 or SAG0052_RS116180 | -
isopentadecanoyl-Diacylglycerol kinase | 1,2-Diisopentadecanoyl-sn-glycerol + ATP => ADP + H+ + 1,2-diisopentadecanoyl-sn-glycerol 3-phosphate (13-methyl-tetradecanoyl, iso-C15) | cytosol | 2.7.1.107 | WP_000744293.1 or WP_000833757.1 or SAG0052_RS116180 or WP_000177413.1 | -
isotetradecanoyl-Diacylglycerol kinase | 1,2-Diisotetradecanoyl-sn-glycerol + ATP => ADP + H+ + 1,2-diisotetradecanoyl-sn-glycerol 3-phosphate (12-methyl-tridecanoyl, iso-C14) | cytosol | 2.7.1.107 | SAG0052_RS116180 or WP_000833757.1 or WP_000177413.1 or WP_000744293.1 | -
Lysolecithin 2,3-acylmutase | 2-Acyl-Sn-Glycero-3-Phosphocholine <=> lysophosphatidylcholine | cytosol | - | SAG0052_RS113655 or glmM | -
CTP:N-methylethanolamine-phosphate cytidylyltransferase | N-methylethanolaminium phosphate(1-) + CTP + H+ <=> CDP-N-methylethanolamine + Diphosphate | cytosol | - | WP_001865311.1 or SAG0052_RS116545 | -
Phosphoethanolamine Cytidyltransferase | CTP + O-phosphonatoethanaminium(1-) + H+ => CDP-ethanolamine(1-) + Diphosphate | cytosol | 2.7.7.14 | SAG0052_RS120315 | -
Alkyl Acylglycerol Phosphoethanolamine Transferase | 1-alkyl 2-acylglycerol + CDP-ethanolamine(1-) + H+ => 1-alkyl 2-acylglycerol 3-phosphoethanolamine + CMP + H2O | cytosol | - | mraY or SAG0052_RS115735 | -

Subsystem: Glycerophospholipid metabolism